Lactobacillus kunkeei strain AR114 (Tjmoutinho/Lactobacillus): genome-scale metabolic model of Apilactobacillus kunkeei
File 148814.6.xml in the GitHub repository Tjmoutinho/Lactobacillus.

The model has 856 reactions, 960 metabolites and 372 genes. Metabolites by compartment: cytosol 881, extracellular 79.
The model file names no subsystems; reactions are grouped by the subsystem or pathway that their identifiers have in BiGG, VMH, KEGG or MetaCyc, so a group may be only a fragment of its pathway.

Subsystems (reactions, genes):
- Reactions with no subsystem: 249, 169
- Exchange and demand reactions: 80, 0
- Transport: 78, 42
- Purine metabolism: 41, 33
- Pyrimidine metabolism: 36, 35
- Porphyrin and chlorophyll metabolism: 25, 4
- Fatty acid biosynthesis: 18, 4
- Glycolysis / Gluconeogenesis: 16, 19
- Glycine, serine and threonine metabolism: 14, 15
- Arginine and proline metabolism: 12, 8
- Pentose phosphate pathway: 12, 12
- Pantothenate and CoA biosynthesis: 11, 6
- Cysteine and methionine metabolism: 11, 9
- One carbon pool by folate: 11, 7
- Alanine, aspartate and glutamate metabolism: 10, 11
- Amino sugar and nucleotide sugar metabolism: 10, 8
- Glycerophospholipid metabolism: 9, 7
- Terpenoid backbone biosynthesis: 9, 9
- Folate biosynthesis: 8, 3
- Nicotinate and nicotinamide metabolism: 8, 7
- Peptidoglycan biosynthesis: 7, 4
- Lysine biosynthesis: 7, 4
- Vitamin B6 metabolism: 7, 4
- Pyruvate metabolism: 7, 7
- Naphthalene degradation: 7, 4
- Ubiquinone and other terpenoid-quinone biosynthesis: 7, 3
- Propanoate metabolism: 6, 6
- Thiamine metabolism: 6, 6
- Fatty acid elongation: 6, 1
- Anthocyanin biosynthesis: 6, 1
- Galactose metabolism: 5, 3
- Atrazine degradation: 4, 2
- Retinol metabolism: 4, 4
- Glyoxylate and dicarboxylate metabolism: 4, 3
- Pentose and glucuronate interconversions: 4, 5
- Glutathione metabolism: 4, 3
- Geraniol degradation: 3, 1
- Butanoate metabolism: 3, 2
- Streptomycin biosynthesis: 3, 4
- Drug metabolism - cytochrome P450: 3, 3
- Histidine metabolism: 3, 3
- Fructose and mannose metabolism: 3, 3
- D-Glutamine and D-glutamate metabolism: 3, 3
- Limonene and pinene degradation: 2, 1
- Taurine and hypotaurine metabolism: 2, 2
- Inositol phosphate metabolism: 2, 1
- Fatty Acid Degradation: 2, 4
- Steroid biosynthesis: 2, 1
- Riboflavin metabolism: 2, 1
- Arachidonic acid metabolism: 2, 1
- Ether lipid metabolism: 2, 1
- superpathway of chorismate metabolism: 2, 1
- Polycyclic aromatic hydrocarbon degradation: 2, 1
- Chloroalkane and chloroalkene degradation: 2, 3
- Tryptophan metabolism: 2, 1
- D-Alanine metabolism: 2, 2
- Carotenoid biosynthesis: 2, 2
- Valine, leucine and isoleucine degradation: 2, 1
- Glycerolipid metabolism: 2, 4
- Drug metabolism - other enzymes: 2, 2
- Methane metabolism: 1, 2
- (aminomethyl)phosphonate degradation: 1, 1
- Phosphonate and phosphinate metabolism: 1, 1
- pyruvate fermentation to opines: 1, 1
- Phenylalanine metabolism: 1, 1
- poly(ribitol phosphate) wall teichoic acid biosynthesis I (B. subtilis): 1, 1
- Sphingolipid metabolism: 1, 1
- fructan biosynthesis: 1, 1
- glycerol degradation I: 1, 1
- citrate lyase activation: 1, 1
- Clavulanic acid biosynthesis: 1, 2
- Synthesis and degradation of ketone bodies: 1, 1
- succinoglycan biosynthesis: 1, 1
- Lysine degradation: 1, 0
- Flavone and flavonol biosynthesis: 1, 1
- Starch and sucrose metabolism: 1, 1
- rubber biosynthesis: 1, 1
- beta-Alanine metabolism: 1, 1
- Nitrogen metabolism: 1, 1
- sophoraflavanone G biosynthesis: 1, 1
- heterolactic fermentation: 1, 1
- ATP biosynthesis: 1, 4
- Carbon fixation in photosynthetic organisms: 1, 1
- Citrate cycle (TCA cycle): 1, 1
- Lipopolysaccharide biosynthesis: 1, 1
- superpathway of methylglyoxal degradation: 1, 2
- Cyanoamino acid metabolism: 1, 1
- Metabolism of xenobiotics by cytochrome P450: 1, 3
- Ascorbate and aldarate metabolism: 1, 1
- Glycosphingolipid biosynthesis - ganglio series: 1, 1
- Benzoate degradation: 1, 1
- L-methionine salvage from L-homocysteine: 1, 1
- L-lysine biosynthesis V: 1, 1
- C5-Branched dibasic acid metabolism: 1, 1
- Tyrosine metabolism: 1, 3
- sedoheptulose bisphosphate bypass: 1, 2
- pyruvate fermentation to ethanol II: 1, 1
- pentose phosphate pathway (oxidative branch) I: 1, 1
- L-leucine degradation I: 1, 0
- enterobacterial common antigen biosynthesis: 1, 0
- L-isoleucine degradation I: 1, 0
- Valine, leucine and isoleucine biosynthesis: 1, 0

Biomass reaction GramPositiveBiomass auto biomass: 41.2914 ATP + 0.00793966 NAD + 0.00793966 NADP + 0.00793966 CoA + 0.00793966 FAD + 0.00793966 Pyridoxal phosphate + 0.00793966 S-Adenosyl-L-methionine + 0.261005 L-Glutamate + 0.00793966 Heme + 0.00793966 Mn2+ + 0.409331 Glycine + 0.00793966 Zn2+ + 0.267561 L-Alanine + 0.0424026 GTP + 0.323695 L-Lysine + 0.148326 L-Aspartate + 0.00793966 GSH + 0.00793966 Sulfate + 0.193398 L-Arginine + 0.0261242 CTP + 0.261005 L-Glutamine + 0.216753 L-Serine + 0.00793966 TPP + 0.00793966 Cu2+ + 0.113498 L-Methionine + 0.0282247 UTP + 0.00793966 Ca2+ + 0.0544956 L-Tryptophan + 0.176189 L-Phenylalanine + 41.257 H+ + 0.11104 L-Tyrosine + 0.056954 L-Cysteine + 0.00793966 Tetrahydrofolate + 0.00793966 Cl- + 0.34746 L-Leucine + 0.0169702 dATP + 0.00793966 Putrescine + 0.0819482 L-Histidine + 0.161028 L-Proline + 0.148326 L-Asparagine + 0.00793966 Co2+ + 0.307716 L-Valine + 0.186842 L-Threonine + 0.00793966 Calomide + 0.00793966 10-Formyltetrahydrofolate + 0.00793966 K+ + 0.00793966 Riboflavin + 0.00990688 dGTP + 0.00793966 Mg + 0.00793966 Spermidine + 0.270429 L-Isoleucine + 0.00793966 5-Methyltetrahydrofolate + 0.00990688 dCTP + 0.0169702 TTP + 0.00793966 Siroheme + 0.00180606 Bactoprenyl diphosphate + 0.00793966 Fe2+ + 0.00793966 fe3 + 0.00180606 tcam + 0.00793966 ACP + 0.00793966 2-Demethylmenaquinone 8 + 0.00793966 Menaquinone 8 + 0.00858713 phosphatidylethanolamine dioctadecanoyl + 0.00858713 Phosphatidylglycerol dioctadecanoyl + 0.00793966 Ubiquinone-8 + 0.00180606 Peptidoglycan polymer (n subunits) + 0.00180606 glycerol teichoic acid (n=45), linked, unsubstituted + 0.00180606 glycerol teichoic acid (n=45), linked, D-ala substituted + 0.00180606 glycerol teichoic acid (n=45), linked, glucose substituted + 0.00858713 Diisoheptadecanoylphosphatidylethanolamine + 0.00858713 Dianteisoheptadecanoylphosphatidylethanolamine + 0.00858713 Diisoheptadecanoylphosphatidylglycerol + 0.00858713 Dianteisoheptadecanoylphosphatidylglycerol + 0.00180606 Stearoyllipoteichoic acid (n=24), linked, unsubstituted + 0.00180606 Isoheptadecanoyllipoteichoic acid (n=24), linked, unsubstituted + 0.00180606 Anteisoheptadecanoyllipoteichoic acid (n=24), linked, unsubstituted + 0.00180606 Stearoyllipoteichoic acid (n=24), linked, glucose substituted + 0.00180606 Isoheptadecanoyllipoteichoic acid (n=24), linked, glucose substituted + 0.00180606 Anteisoheptadecanoyllipoteichoic acid (n=24), linked, glucose substituted + 0.00180606 Stearoyllipoteichoic acid (n=24), linked, N-acetyl-D-glucosamine + 0.00180606 Isoheptadecanoyllipoteichoic acid (n=24), linked, N-acetyl-D-glucosamine + 0.00180606 Anteisoheptadecanoyllipoteichoic acid (n=24), linked, N-acetyl-D-glucosamine + 0.00180606 Stearoyllipoteichoic acid (n=24), linked, D-alanine substituted + 0.00180606 Isoheptadecanoyllipoteichoic acid (n=24), linked, D-alanine substituted + 0.00180606 Anteisoheptadecanoyllipoteichoic acid (n=24), linked, D-alanine substituted + 0.00858713 Stearoylcardiolipin (B. subtilis) + 0.00858713 Isoheptadecanoylcardiolipin (B. subtilis) + 0.00858713 Anteisoheptadecanoylcardiolipin (B. subtilis) + Protein biosynthesis + DNA replication + RNA transcription => 45.354 H2O + 41.257 ADP + 41.2491 Phosphate + 0.1849 PPi + 0.00793966 Dimethylbenzimidazole + 0.00793966 Cobinamide + Biomass + 0.00793966 apo-ACP + 0.00722423 Peptidoglycan polymer (n-1 subunits)